One subsystem of PlantCoreMetabolism v1.3.0 (ljs1002/Cannell-et-al-Marchantia-carbon-conversion-efficiency), a genome-scale metabolic model of an organism or community that the file does not name: 23 reactions.

- H2O + Fumarate ⇌ L-Malate in the cytoplasm. FUMHYDR-RXN:Fumarate hydratase (EC 4.2.1.2), no gene assigned.
- L-Malate + NAD ⇌ NADH + OXALACETIC_ACID + H+ in the cytoplasm. MALATE-DEH-RXN:Malate dehydrogenase (EC 1.1.1.37), no gene assigned.
- 2-KETOGLUTARATE + L-ASPARTATE ⇌ L-Glutamate + OXALACETIC_ACID in the cytoplasm. ASPAMINOTRANS-RXN:Aspartate aminotransferase (EC 2.6.1.1), no gene assigned.
- Citrate ⇌ CIS-ACONITATE + H2O in the cytoplasm. ACONITATEDEHYDR-RXN:Aconitate hydratase (EC 4.2.1.3), no gene assigned.
- CIS-ACONITATE + H2O ⇌ THREO-DS-ISO-CITRATE in the cytoplasm. ACONITATEHYDR-RXN:NIL (EC 4.2.1.3), no gene assigned.
- NADP + THREO-DS-ISO-CITRATE ⇌ CARBON-DIOXIDE + 2-KETOGLUTARATE + NADPH in the cytoplasm. ISOCITDEH-RXN:Isocitrate dehydrogenase (NADP+) (EC 1.1.1.42), no gene assigned.
- 0.2 aADP + Pi + SUC-COA + 0.8 ADP → 0.1 H+ + Succinate + 0.9 ATP + CO-A + 0.1 aATP in the mitochondrion. SUCCCOASYN-RXN:Succinate--CoA ligase (ADP-forming) (EC 6.2.1.5), no gene assigned.
- UBIQUINONE [mitochondrion innermembrane interacting with cristal space] + Succinate [mitochondrion] → Fumarate [mitochondrion] + UBIQUINOL [mitochondrion innermembrane interacting with cristal space]. SUCCINATE-DEHYDROGENASE-UBIQUINONE-RXN:Succinate dehydrogenase (ubiquinone) (EC 1.3.5.1), no gene assigned.
- H2O + Fumarate ⇌ L-Malate in the mitochondrion. FUMHYDR-RXN:Fumarate hydratase (EC 4.2.1.2), no gene assigned.
- L-Malate + NAD ⇌ NADH + OXALACETIC_ACID + H+ in the mitochondrion. MALATE-DEH-RXN:Malate dehydrogenase (EC 1.1.1.37), no gene assigned.
- 2-KETOGLUTARATE + L-ASPARTATE ⇌ OXALACETIC_ACID + L-Glutamate in the mitochondrion. ASPAMINOTRANS-RXN:Aspartate aminotransferase (EC 2.6.1.1), no gene assigned.
- H2O + OXALACETIC_ACID + ACETYL-COA → CO-A + Citrate + H+ in the mitochondrion. CITSYN-RXN:Citrate (si)-synthase (EC 2.3.3.1), no gene assigned.
- Citrate ⇌ H2O + CIS-ACONITATE in the mitochondrion. ACONITATEDEHYDR-RXN:Aconitate hydratase (EC 4.2.1.3), no gene assigned.
- H2O + CIS-ACONITATE ⇌ THREO-DS-ISO-CITRATE in the mitochondrion. ACONITATEHYDR-RXN:NIL (EC 4.2.1.3), no gene assigned.
- NADP + THREO-DS-ISO-CITRATE ⇌ CARBON-DIOXIDE + NADPH + 2-KETOGLUTARATE in the mitochondrion. ISOCITDEH-RXN:Isocitrate dehydrogenase (NADP+) (EC 1.1.1.42), no gene assigned.
- Succinate [mitochondrion] + UBIQUINONE [mitochondrion innermembrane interacting with inter membrane space] → UBIQUINOL [mitochondrion innermembrane interacting with inter membrane space] + Fumarate [mitochondrion]. SUCCINATE-DEHYDROGENASE-UBIQUINONE-RXN:Succinate dehydrogenase (ubiquinone) (EC 1.3.5.1), no gene assigned.
- THREO-DS-ISO-CITRATE + NADP ⇌ CARBON-DIOXIDE + NADPH + 2-KETOGLUTARATE in the peroxisome. ISOCITDEH-RXN:Isocitrate dehydrogenase (NADP+) (EC 1.1.1.42), no gene assigned.
- L-ASPARTATE + 2-KETOGLUTARATE ⇌ OXALACETIC_ACID + L-Glutamate in the peroxisome. ASPAMINOTRANS-RXN:Aspartate aminotransferase (EC 2.6.1.1), no gene assigned.
- L-Malate + NAD ⇌ H+ + NADH + OXALACETIC_ACID in the peroxisome. MALATE-DEH-RXN:Malate dehydrogenase (EC 1.1.1.37), no gene assigned.
- OXALACETIC_ACID + H2O + ACETYL-COA → Citrate + CO-A + H+ in the peroxisome. CITSYN-RXN:Citrate (si)-synthase (EC 2.3.3.1), no gene assigned.
- L-ASPARTATE + 2-KETOGLUTARATE ⇌ OXALACETIC_ACID + L-Glutamate in the plastid. ASPAMINOTRANS-RXN:Aspartate aminotransferase (EC 2.6.1.1), no gene assigned.
- L-Malate + NAD ⇌ H+ + OXALACETIC_ACID + NADH in the plastid. MALATE-DEH-RXN:Malate dehydrogenase (EC 1.1.1.37), no gene assigned.
- PHOSPHO-ENOL-PYRUVATE + 0.3 H+ + H2CO3 → 0.7 Pi + 0.3 aPi + OXALACETIC_ACID in the cytoplasm. PEPCARBOX-RXN:Phosphoenolpyruvate carboxylase (EC 4.1.1.31), no gene assigned.

Subsystem: TCA cycle variation IV